Purine catabolism in Streptococcus pneumoniae GA56113
Subsystem of AGORA2 Streptococcus pneumoniae GA56113, a genome-scale metabolic model of Streptococcus pneumoniae GA56113, version 2.01. It holds 7 reactions and 6 genes.

1. 5aizc decarboxylase, EC 4.1.1.21
   5-amino-1-(5-phospho-D-ribosyl)imidazole-4-carboxylate + H+ -> 5-amino-1-(5-phospho-D-ribosyl)imidazole + CO2  (cytosol)
   Genes: (CN22_RS03875 and CN22_RS03880) or CN22_RS03880 or CN22_RS03875
   MetaNetX MNXR81638

2. Purine-Nucleoside Phosphorylase (Deoxyadenosine), EC 2.4.2.1
   2-deoxyadenosine + phosphate <-> 2-Deoxy-D-ribose 1-phosphate + Adenine  (cytosol)
   Genes: CN22_RS07440 or CN22_RS07425
   Rhea 27745; KEGG R02557; MetaNetX MNXR103344

3. Purine-Nucleoside Phosphorylase (Deoxyguanosine), EC 2.4.2.1, 2.4.2.4
   Deoxyguanosine + phosphate <-> 2-Deoxy-D-ribose 1-phosphate + Guanine  (cytosol)
   Genes: CN22_RS07440 or CN22_RS07425
   Rhea 27741; KEGG R01969; MetaNetX MNXR103346

4. Purine-Nucleoside Phosphorylase (Deoxyinosine), EC 2.4.2.1, 2.4.2.4
   Deoxyinosine + phosphate <-> 2-Deoxy-D-ribose 1-phosphate + Hypoxanthine  (cytosol)
   Genes: CN22_RS07425 or CN22_RS07440
   Rhea 27753; KEGG R02748; MetaNetX MNXR103348

5. Purine-Nucleoside Phosphorylase (Inosine), EC 2.4.2.1, 2.4.2.15
   Inosine + phosphate <-> Hypoxanthine + alpha-D-Ribose 1-phosphate  (cytosol)
   Genes: CN22_RS07425 or CN22_RS07440
   Rhea 27649; KEGG R01863; MetaNetX MNXR103347

6. Purine-Nucleoside Phosphorylase (Guanosine), EC 2.4.2.1, 2.4.2.15
   Guanosine + phosphate <-> Guanine + alpha-D-Ribose 1-phosphate  (cytosol)
   Genes: CN22_RS07425 or CN22_RS07440
   Rhea 13236; KEGG R02147; MetaNetX MNXR103345

7. xanthine phosphoribosyltransferase, EC 2.4.2.22, 2.4.2.8
   5-Phospho-alpha-D-ribose 1-diphosphate + Xanthine -> Diphosphate + Xanthosine 5-phosphate  (cytosol)
   Genes: CN22_RS14355 or CN22_RS12150
   KEGG R02142; MetaNetX MNXR105243

Genes: CN22_RS03875, CN22_RS03880, CN22_RS07440, CN22_RS07425, CN22_RS14355, CN22_RS12150